One subsystem of Path2Models BMID000000142734, a genome-scale metabolic model of alpha proteobacterium HIMB5: 30 reactions and 23 genes.
The model assigns no subsystems; reactions are grouped by the KEGG pathway of their KEGG reaction, so a group may be only a fragment of its pathway. Arrows are two-way because the pipeline did not curate directions.

1. D-fructose-1,6-bisphosphate D-glyceraldehyde-3-phosphate-lyase (glycerone-phosphate-forming), EC 4.1.2.13
   D-fructofuranose 1,6-bisphosphate(4-) <-> D-glyceraldehyde 3-phosphate + glycerone phosphate  (intracellular)
   Genes: HIMB5_00010740
   KEGG R01068, R01070

2. D-glyceraldehyde-3-phosphate:NAD+ oxidoreductase (phosphorylating), EC 1.2.1.12, 1.2.1.13, 1.2.1.59
   H(+) + NADH(2-) + 3-phosphonato-D-glyceroyl phosphate(4-) <-> D-glyceraldehyde 3-phosphate + NAD(+) + phosphate  (intracellular)
   Genes: HIMB5_00010720
   KEGG R01061

3. D-glyceraldehyde-3-phosphate aldose-ketose-isomerase, EC 5.3.1.1
   glycerone phosphate <-> D-glyceraldehyde 3-phosphate  (intracellular)
   Genes: HIMB5_00005840
   KEGG R01015

4. D-glyceraldehyde-3-phosphate:NADP+ oxidoreductase (phosphorylating), EC 1.2.1.13, 1.2.1.59
   H(+) + 3-phosphonato-D-glyceroyl phosphate(4-) + NADPH <-> NADP(+) + D-glyceraldehyde 3-phosphate + phosphate  (intracellular)
   Genes: HIMB5_00010720
   KEGG R01063

5. Ethanol:NADP+ oxidoreductase, EC 1.1.1.1, 1.1.1.184, 1.1.1.191, 1.1.1.2, 1.1.1.21, 1.1.1.215, 1.1.1.263, 1.1.1.265, 1.1.1.283, 1.1.1.71, 1.1.1.72, 1.1.1.79, 1.1.1.91
   H(+) + NADPH + acetaldehyde <-> ethanol + NADP(+)  (intracellular)
   Genes: HIMB5_00014500
   KEGG R00746

6. ethanol:NAD+ oxidoreductase, EC 1.1.1.1, 1.1.1.6, 1.1.1.71, 1.1.1.78
   H(+) + NADH(2-) + acetaldehyde <-> ethanol + NAD(+)  (intracellular)
   Genes: HIMB5_00014500
   KEGG R00754

7. ethanol:cytochrome c oxidoreductase, EC 1.1.2.8
   2 H(+) + 2 ferrocytochrome c + acetaldehyde <-> 2 ferricytochrome c + ethanol  (intracellular)
   Genes: HIMB5_00014500
   KEGG R05198

8. ethanol:cytochrome c oxidoreductase, EC 1.1.2.7
   2 H(+) + 2 a reduced cytochrome cL + acetaldehyde <-> ethanol + 2 Cytochrome cL  (intracellular)
   Genes: HIMB5_00014500
   KEGG R09127

9. enzyme N6-(dihydrolipoyl)lysine:NAD+ oxidoreductase, EC 1.8.1.4
   H(+) + NADH(2-) + Enzyme N6-(lipoyl)lysine <-> dihydrolipoylprotein + NAD(+)  (intracellular)
   Genes: HIMB5_00000210 or HIMB5_00000190 or HIMB5_00000200 or HIMB5_00011200 or HIMB5_00011210 or HIMB5_00012840 or HIMB5_00012850
   KEGG R07618

10. acetyl-CoA:enzyme N6-(dihydrolipoyl)lysine S-acetyltransferase, EC 2.3.1.12
   dihydrolipoylprotein + acetyl-CoA(4-) <-> CoA + [Dihydrolipoyllysine-residue acetyltransferase] S-acetyldihydrolipoyllysine  (intracellular)
   Genes: HIMB5_00012840 or HIMB5_00000210 or HIMB5_00011200 or HIMB5_00011210 or HIMB5_00012850
   KEGG R02569

11. R03270, EC 1.2.4.1
   H(+) + [Dihydrolipoyllysine-residue acetyltransferase] S-acetyldihydrolipoyllysine + Thiamine diphosphate <-> 2-Hydroxyethyl-ThPP + Enzyme N6-(lipoyl)lysine  (intracellular)
   Genes: HIMB5_00011200 or HIMB5_00011210 or HIMB5_00012850 or HIMB5_00000210 or HIMB5_00012840
   KEGG R03270

12. pyruvate:thiamin diphosphate acetaldehydetransferase (decarboxylating), EC 1.2.4.1, 2.2.1.6, 4.1.1.1
   H(+) + H(+) + pyruvate + Thiamine diphosphate <-> CO(2) + 2-Hydroxyethyl-ThPP  (intracellular)
   Genes: HIMB5_00011200 or HIMB5_00011210 or HIMB5_00012850 or HIMB5_00010230 or HIMB5_00010240 or HIMB5_00000210 or HIMB5_00012840
   KEGG R00014

13. pyruvate:ferredoxin 2-oxidoreductase (CoA-acetylating), EC 1.2.7.-, 1.2.7.1
   H(+) + CO(2) + reduced ferredoxin + acetyl-CoA(4-) <-> CoA + oxidized ferredoxin + pyruvate  (intracellular)
   Genes: HIMB5_00000210 or HIMB5_00011200 or HIMB5_00011210 or HIMB5_00012840 or HIMB5_00012850
   KEGG R01196

14. ATP:pyruvate 2-O-phosphotransferase, EC 2.7.1.40
   pyruvate + ATP <-> H(+) + ADP + phosphoenolpyruvate  (intracellular)
   Genes: HIMB5_00003000
   KEGG R00200

15. 2-phospho-D-glycerate hydro-lyase (phosphoenolpyruvate-forming), EC 4.2.1.11
   H2O + phosphoenolpyruvate <-> 2-phospho-D-glycerate  (intracellular)
   Genes: HIMB5_00005880
   KEGG R00658

16. 2-Phospho-D-glycerate 2,3-phosphomutase, EC 5.4.2.1, 5.4.2.4
   3-phospho-D-glycerate <-> 2-phospho-D-glycerate  (intracellular)
   Genes: HIMB5_00000630
   KEGG R01518

17. ATP:oxaloacetate carboxy-lyase (transphosphorylating;phosphoenolpyruvate-forming), EC 4.1.1.49
   CO(2) + ADP + phosphoenolpyruvate <-> ATP + oxaloacetate  (intracellular)
   Genes: HIMB5_00003710
   KEGG R00341

18. GTP:oxaloacetate carboxy-lyase (adding GTP;phosphoenolpyruvate-forming), EC 4.1.1.32
   H(+) + oxaloacetate + GTP <-> CO(2) + GDP(2-) + phosphoenolpyruvate  (intracellular)
   Genes: HIMB5_00003710
   KEGG R00431

19. ITP:oxaloacetate carboxy-lyase (adding ITP; phosphoenolpyruvate-forming), EC 4.1.1.32, 4.1.1.49
   H(+) + CO(2) + phosphoenolpyruvate + IDP <-> ITP(3-) + oxaloacetate  (intracellular)
   Genes: HIMB5_00003710
   KEGG R00726

20. (S)-Lactate:NAD+ oxidoreductase, EC 1.1.1.27
   H(+) + NADH(2-) + pyruvate <-> (S)-lactate + NAD(+)  (intracellular)
   Genes: HIMB5_00014420
   KEGG R00703

21. D-Fructose-1,6-bisphosphate 1-phosphohydrolase, EC 3.1.3.11
   H2O + D-fructofuranose 1,6-bisphosphate(4-) <-> beta-D-fructofuranose 6-phosphate(2-) + phosphate  (intracellular)
   Genes: HIMB5_00006680
   KEGG R00762, R04780

22. alpha-D-Glucose 6-phosphate ketol-isomerase, EC 5.3.1.9
   beta-D-fructofuranose 6-phosphate(2-) <-> alpha-D-glucose 6-phosphate(2-)  (intracellular)
   Genes: HIMB5_00000990
   KEGG R02740

23. alpha-D-Glucose 1-phosphate 1,6-phosphomutase, EC 5.4.2.10, 5.4.2.2, 5.4.2.5, 5.4.2.6, 5.4.2.8
   alpha-D-glucose 6-phosphate(2-) <-> alpha-D-glucose 1-phosphate(2-)  (intracellular)
   Genes: HIMB5_00004350
   KEGG R00959

24. alpha-D-Glucose 6-phosphate ketol-isomerase, EC 5.1.3.15, 5.3.1.9
   alpha-D-glucose 6-phosphate(2-) <-> beta-D-glucose 6-phosphate(2-)  (intracellular)
   Genes: HIMB5_00000990
   KEGG R02739

25. D-glucose-6-phosphate aldose-ketose-isomerase, EC 5.3.1.9
   beta-D-fructofuranose 6-phosphate(2-) <-> beta-D-glucose 6-phosphate(2-)  (intracellular)
   Genes: HIMB5_00000990
   KEGG R00771, R03321

26. ATP:D-fructose-6-phosphate 1-phosphotransferase, EC 2.7.1.11
   H(+) + D-fructofuranose 1,6-bisphosphate(4-) + ADP <-> ATP + beta-D-fructofuranose 6-phosphate(2-)  (intracellular)
   Genes: HIMB5_00006680
   KEGG R00756, R04779

27. ADP:D-fructose-6-phosphate 1-phosphotransferase, EC 2.7.1.146
   H(+) + AMP + D-fructofuranose 1,6-bisphosphate(4-) <-> ADP + beta-D-fructofuranose 6-phosphate(2-)  (intracellular)
   Genes: HIMB5_00006680
   KEGG R05805, R09084

28. ATP:3-phospho-D-glycerate 1-phosphotransferase, EC 2.7.2.3
   3-phosphonato-D-glyceroyl phosphate(4-) + ADP <-> 3-phospho-D-glycerate + ATP  (intracellular)
   Genes: HIMB5_00010730
   KEGG R01512

29. Acetate:CoA ligase (AMP-forming), EC 6.2.1.1
   diphosphate(3-) + AMP + acetyl-CoA(4-) <-> CoA + acetate + ATP  (intracellular)
   Genes: HIMB5_00014040
   KEGG R00235

30. Acetate:CoA ligase (ADP-forming), EC 6.2.1.13
   CoA + acetate + ATP <-> acetyl-CoA(4-) + ADP + phosphate  (intracellular)
   Genes: HIMB5_00014040
   KEGG R00229

Genes: HIMB5_00010740, HIMB5_00014500, HIMB5_00011200, HIMB5_00011210, HIMB5_00012850, HIMB5_00010230, HIMB5_00010240, HIMB5_00000210, HIMB5_00012840, HIMB5_00005880, HIMB5_00000630, HIMB5_00010720, HIMB5_00005840, HIMB5_00006680, HIMB5_00000990, HIMB5_00004350, HIMB5_00000190, HIMB5_00000200, HIMB5_00010730, HIMB5_00014040, HIMB5_00003000, HIMB5_00014420, HIMB5_00003710

Subsystem: Glycolysis / Gluconeogenesis